29385.324 (emmamglass/PATHGENN): D-Alanine metabolism
Organism: Staphylococcus saprophyticus
4 reactions and 8 genes.
The model file names no subsystems; reactions are grouped by the subsystem or pathway that their identifiers have in BiGG, VMH, KEGG or MetaCyc, so a group may be only a fragment of its pathway.
The model names genes by KEGG entries, such as ssp:SSP0807. These are probably homologs, not this organism's own genes.

reaction | equation | compartment | EC | gene rule | PMID
rxn38030_c: ALAR | L-Alanine ⇌ D-Alanine | cytosol | 5.1.1.1 | ssp:SSP0807 or rrs:RoseRS_2559 or bcz:BCE33L1884 or ssp:SSP1351 | -
rxn27774_c: D-Alanine Aminotransferase | D-Alanine + 2-Oxoglutarate ⇌ Pyruvate + D-Glutamate | cytosol | 2.6.1.21 | ssp:SSP1013 | -
rxn06227_c: D-Alanine:poly(ribitol phosphate) ligase (AMP-forming) | (Ribitol phosphate)n + ATP + D-Alanine ⇌ O-D-Alanyl-poly(ribitol phosphate) + PPi + AMP + H+ | cytosol | 6.1.1.13 | ssp:SSP1841 or ssp:SSP1843 | -
rxn38070_c: ALAALAr | ATP + 2 D-Alanine → ADP + Phosphate + H+ + Ala-Ala | cytosol | 6.3.2.4 | ssp:SSP0800 | -